One subsystem of Path2Models BMID000000141310, a genome-scale metabolic model of Propionibacterium acnes (strain KPA171202 / DSM 16379): 12 reactions and 10 genes.
The model assigns no subsystems; reactions are grouped by the KEGG pathway of their KEGG reaction, so a group may be only a fragment of its pathway. Arrows are two-way because the pipeline did not curate directions.

1. D-glyceraldehyde-3-phosphate aldose-ketose-isomerase, EC 5.3.1.1
   glycerone phosphate <-> D-glyceraldehyde 3-phosphate  (intracellular)
   Genes: PPA0818 or MetaCyc_GHO9_828_MONOMER

2. 2,4,6/3,5-Pentahydroxycyclohexanone hydro-lyase, EC 4.2.1.44
   H(+) + 3D-3,5/4-trihydroxycyclohexane-1,2-dione + H2O <-> 2,4,6/3,5-pentahydroxycyclohexanone  (intracellular)
   Genes: PPA0468

3. myo-Inositol:NAD+ 2-oxidoreductase, EC 1.1.1.18
   H(+) + NADH(2-) + 2,4,6/3,5-pentahydroxycyclohexanone <-> myo-inositol + NAD(+)  (intracellular)
   Genes: PPA0469

4. 1D-myo-Inositol 3-phosphate phosphohydrolase, EC 3.1.3.25
   H2O + 1D-myo-inositol 3-phosphate(2-) <-> myo-inositol + phosphate  (intracellular)
   Genes: MetaCyc_GHO9_922_MONOMER or MetaCyc_GHO9_1285_MONOMER

5. 1D-myo-Inositol 1-phosphate phosphohydrolase, EC 3.1.3.25
   H2O + 1D-myo-inositol 1-phosphate(2-) <-> myo-inositol + phosphate  (intracellular)
   Genes: MetaCyc_GHO9_922_MONOMER or MetaCyc_GHO9_1285_MONOMER

6. 3-Oxopropanoate:NAD+ oxidoreductase (decarboxylating, CoA-acetylating), EC 1.2.1.-, 1.2.1.18, 1.2.1.27
   CoA + 3-oxopropanoate + NAD(+) <-> NADH(2-) + CO(2) + acetyl-CoA(4-)  (intracellular)
   Genes: PPA0461

7. 3-Oxopropanoate:NADP+ oxidoreductase (decarboxylating, CoA-acetylating), EC 1.2.1.-, 1.2.1.18
   CO(2) + acetyl-CoA(4-) + NADPH <-> CoA + 3-oxopropanoate + NADP(+)  (intracellular)
   Genes: PPA0461

8. D-chiro-inositol:NAD+ oxidoreductase, EC 1.1.1.18, 1.1.1.n6
   H(+) + NADH(2-) + 2D-2,3,5/4,6-pentahydroxycyclohexanone <-> 1D-chiro-inositol + NAD(+)  (intracellular)
   Genes: PPA0469

9. 3D-(3,5/4)-Trihydroxycyclohexane-1,2-dione acylhydrolase (decyclizing), EC 3.7.1.-, 3.7.1.n2
   H(+) + 3D-3,5/4-trihydroxycyclohexane-1,2-dione + H2O <-> H(+) + 5-deoxy-D-glucuronate  (intracellular)
   Genes: PPA0459

10. 5-Deoxy-glucuranate isomerase, EC 5.3.1.-, 5.3.1.n1
   5-dehydro-2-deoxy-D-gluconate <-> 5-deoxy-D-glucuronate  (intracellular)
   Genes: PPA0458

11. ATP:5-dehydro-2-deoxy-D-gluconate 6-phosphotransferase, EC 2.7.1.92
   H(+) + 6-phosphonato-5-dehydro-2-deoxy-D-gluconate(3-) + ADP <-> 5-dehydro-2-deoxy-D-gluconate + ATP  (intracellular)
   Genes: PPA0456

12. 1D-myo-inositol-3-phosphate lyase (isomerizing), EC 5.5.1.4
   beta-D-glucose 6-phosphate(2-) <-> 1D-myo-inositol 3-phosphate(2-)  (intracellular)

Genes: PPA0818, MetaCyc_GHO9_828_MONOMER, PPA0461, PPA0469, PPA0468, PPA0459, PPA0458, PPA0456, MetaCyc_GHO9_922_MONOMER, MetaCyc_GHO9_1285_MONOMER

Subsystem: Inositol phosphate metabolism